One subsystem of KBase model GCF_000007085.1, a genome-scale metabolic model of Caldanaerobacter subterraneus subsp. tengcongensis MB4: 12 reactions and 4 genes.
The model file names no subsystems; reactions are grouped by the subsystem or pathway that their identifiers have in BiGG, VMH, KEGG or MetaCyc, so a group may be only a fragment of its pathway.

reaction | equation | compartment | EC | gene rule | PMID
L-Tyrosine:2-oxoglutarate aminotransferase | 2-Oxoglutarate + L-Tyrosine <-> L-Glutamate + p-hydroxyphenylpyruvate | cytosol | 2.6.1.1, 2.6.1.5, 2.6.1.57 | (TTE_RS05740 and TTE_RS11670 and TTE_RS06530) or TTE_RS10205 | -
S-adenosyl-L-methionine:3-(all-trans-octaprenyl)benzene-1,2-diol 2-O-methyltransferase | S-Adenosyl-L-methionine + 2-Octaprenyl-6-hydroxyphenol -> S-Adenosyl-homocysteine + H+ + 2-Octaprenyl-6-methoxyphenol | cytosol | 2.1.1.222 | - | -
rxn03397_c0 | S-Adenosyl-L-methionine + 2-Octaprenyl-6-methoxy-1,4-benzoquinone -> S-Adenosyl-homocysteine + H+ + 2-Octaprenyl-3-methyl-6-methoxy-1,4-benzoquinone | cytosol | 2.1.1.201 | - | -
2-Octaprenyl-3-methyl-6-methoxy-1,4-benzoquinone ,NADPH2:oxygen oxidoreductase | NADPH + O2 + H+ + 2-Octaprenyl-3-methyl-6-methoxy-1,4-benzoquinone -> H2O + NADP + 2-Octaprenyl-3-methyl-5-hydroxy-6-methoxy-1,4-benzoquinone | cytosol | 1.14.13.- | - | -
3-demethylubiquinone-9 3-o-methyltransferase | S-Adenosyl-L-methionine + 2-Octaprenyl-3-methyl-5-hydroxy-6-methoxy-1,4-benzoquinone -> S-Adenosyl-homocysteine + H+ + Ubiquinone-8 | cytosol | 2.1.1.64 | - | -
chorismate pyruvate-lyase (4-hydroxybenzoate-forming) | Chorismate -> Pyruvate + 4-Hydroxybenzoate | cytosol | 4.1.3.40 | - | -
all-trans-octaprenyl-diphosphate:4-hydroxybenzoate 3-octaprenyltransferase | 4-Hydroxybenzoate + Farnesylfarnesylgeraniol -> PPi + H+ + 3-Octaprenyl-4-hydroxybenzoate | cytosol | 2.5.1.-, 2.5.1.39 | - | -
3-octaprenyl-4-hydroxybenzoate carboxy-lyase | H+ + 3-Octaprenyl-4-hydroxybenzoate -> CO2 + 2-Octaprenylphenol | cytosol | 4.1.1.- | - | -
Chorismate hydroxymutase | Chorismate -> Isochorismate | cytosol | 5.4.4.2, 5.4.99.6 | - | -
(1R,6R)-6-hydroxy-2-succinylcyclohexa-2,4-diene-1-carboxylate hydrolyase (2-succinylbenzoate-forming) | SHCHC -> H2O + Succinylbenzoate | cytosol | 4.2.1.113 | - | -
O-Succinylbenzoate:CoA ligase (AMP-forming) | ATP + CoA + Succinylbenzoate -> PPi + AMP + H+ + Succinylbenzoyl-CoA | cytosol | 6.2.1.26 | - | -
O-Succinylbenzoyl-CoA 1,4-dihydroxy-2-naphthoate-lyase | Succinylbenzoyl-CoA -> CoA + 1-4-Dihydroxy-2-naphthoate | cytosol | 4.1.3.36 | - | -

Subsystem: Ubiquinone and other terpenoid-quinone biosynthesis